OXIDATIVE PHOSPHORYLATION in an organism or community that the file does not name
Subsystem of Reduced_model_CF_ZeLa_P8_Bio148 (LewisLabUCSD/iCHO3K), a genome-scale metabolic model of an organism or community that the file does not name. It holds 4 reactions and 43 genes.

reaction | equation | compartment | EC | gene rule | PMID
cytochrome c oxidase, mitochondrial Complex IV | 7.92 H+ [mitochondrion] + o2 [mitochondrion] + 4 ferrocytochrome c [mitochondrion] -> 1.96 h2o [mitochondrion] + 4 ferricytochrome c [mitochondrion] + 4 H+ [mitochondrial intermembrane space] + 0.02 superoxide anion [mitochondrion] | several | - | COX1 and COX2 and COX3 and LOC100770670 and LOC100757022 and LOC100765757 and LOC100768321 and LOC100764001 and LOC100757101 and (LOC100766809 or LOC100768457) and LOC113837268 and LOC103161269 and (LOC100756540 or LOC100767351) and (LOC100764866 or LOC100772782) and LOC103158861 and (LOC100756118 or LOC100759281) and LOC100755207 and LOC100767292 and LOC100764018 and LOC100762701 and LOC100761465 and LOC100759549 and LOC100766959 and LOC100761903 and LOC100756398 and LOC100763079 and LOC100772471 and LOC100751499 and LOC100758725 and LOC100758878 and LOC100768660 and LOC100769017 | -
Complex II reaction for respiratory chain | ubiquinone-10 + FADH2 -> ubiquinol-10 + FAD | mitochondrion | - | Etfdh or (Etfb and Etfa) | -
inorganic diphosphatase | diphosphate + h2o -> H+ + 2 phosphate | cytosol | 3.6.1.1 | Ppa1 or Lhpp or Prune1 | -
inorganic diphosphatase | h2o + diphosphate -> H+ + 2 phosphate | mitochondrion | 3.6.1.1 | LOC100756805 | -

Genes: COX1, COX2, COX3, LOC100770670, LOC100757022, LOC100765757, LOC100768321, LOC100764001, LOC100757101, LOC100766809, LOC100768457, LOC113837268, LOC103161269, LOC100756540, LOC100767351, LOC100764866, LOC100772782, LOC103158861, LOC100756118, LOC100759281, LOC100755207, LOC100767292, LOC100764018, LOC100762701, LOC100761465, LOC100759549, LOC100766959, LOC100761903, LOC100756398, LOC100763079, LOC100772471, LOC100751499, LOC100758725, LOC100758878, LOC100768660, LOC100769017, Etfdh, Etfb, Etfa, Ppa1, Lhpp, Prune1, LOC100756805